filtered-Reactions.tbl (DriesClose/Validation-PaRMMoSaHN): TCA cycle I (prokaryotic)
Organism: an organism or community that the file does not name
14 reactions and 2 genes.

1. citrate hydroxymutase, EC 4.2.1.3, 4.2.1.4
   Citrate <=> Isocitrate  (cytosol)
   Genes: MAHDIM_03775
   KEGG R01324; MetaNetX MNXR95384

2. Isocitrate:NADP+ oxidoreductase (decarboxylating), EC 1.1.1.42
   NADP + Isocitrate => CO2 + 2-Oxoglutarate + NADPH  (cytosol)
   Genes: MAHDIM_03780
   KEGG R00267; MetaNetX MNXR100781

3. Isocitrate:NADP+ oxidoreductase (decarboxylating), EC 1.1.1.42
   NADP + Isocitrate <=> H+ + NADPH + Oxalosuccinate  (cytosol)
   Genes: MAHDIM_03780
   KEGG R01899; MetaNetX MNXR105340

4. oxalosuccinate carboxy-lyase (2-oxoglutarate-forming), EC 1.1.1.42
   H+ + Oxalosuccinate => CO2 + 2-Oxoglutarate  (cytosol)
   Genes: MAHDIM_03780
   KEGG R00268; MetaNetX MNXR105305

5. Isocitrate:NADP+ oxidoreductase, EC 1.1.1.42
   NADP + D-threo-Isocitric acid <=> H+ + NADPH + Oxalosuccinate  (cytosol)
   Genes: MAHDIM_03780

6. Isocitrate:NADP+ oxidoreductase, EC 1.1.1.42
   NADP + D-erythro-Isocitric acid <=> H+ + NADPH + Oxalosuccinate  (cytosol)
   Genes: MAHDIM_03780

7. isocitrate hydro-lyase (cis-aconitate-forming), EC 4.2.1.3, 4.2.1.4
   Isocitrate <=> H2O + cis-Aconitate  (cytosol)
   Genes: MAHDIM_03775
   KEGG R01900; MetaNetX MNXR95387

8. citrate hydro-lyase (cis-aconitate-forming), EC 4.2.1.3, 4.2.1.4
   Citrate <=> H2O + cis-Aconitate  (cytosol)
   Genes: MAHDIM_03775
   KEGG R01325; MetaNetX MNXR95386

9. isocitrate hydro-lyase (cis-aconitate-forming), EC 4.2.1.3, 4.2.1.4
   D-threo-Isocitric acid <=> H2O + cis-Aconitate  (cytosol)
   Genes: MAHDIM_03775

10. isocitrate hydro-lyase (cis-aconitate-forming), EC 4.2.1.3, 4.2.1.4
   D-erythro-Isocitric acid <=> H2O + cis-Aconitate  (cytosol)
   Genes: MAHDIM_03775

11. citrate hydroxymutase, EC 4.2.1.3, 4.2.1.4
   Citrate <=> D-threo-Isocitric acid  (cytosol)
   Genes: MAHDIM_03775

12. Isocitrate:NADP+ oxidoreductase (decarboxylating), EC 1.1.1.42
   NADP + D-threo-Isocitric acid => CO2 + 2-Oxoglutarate + NADPH  (cytosol)
   Genes: MAHDIM_03780

13. citrate hydroxymutase, EC 4.2.1.3, 4.2.1.4
   Citrate <=> D-erythro-Isocitric acid  (cytosol)
   Genes: MAHDIM_03775

14. Isocitrate:NADP+ oxidoreductase (decarboxylating), EC 1.1.1.42
   NADP + D-erythro-Isocitric acid => CO2 + 2-Oxoglutarate + NADPH  (cytosol)
   Genes: MAHDIM_03780